MAGs_co_12129 (ParkinsonLab/ChickenGIT_modeling): pyruvate fermentation to ethanol II
Organism: an organism or community that the file does not name
17 reactions and 2 genes.

- NAD + Ethanol <=> H+ + NADH + Acetaldehyde in the cytosol. Ethanol:NAD+ oxidoreductase (EC 1.1.1.1), encoded by MAGs_co_12129_fna5_64781_65905.
- NAD + Glycerol <=> H+ + NADH + D-Glyceraldehyde in the cytosol. Glycerol:NAD+ oxidoreductase (EC 1.1.1.1), encoded by MAGs_co_12129_fna5_64781_65905.
- NAD + Retinol <=> H+ + NADH + Retinal in the cytosol. Retinol:NAD+ oxidoreductase (EC 1.1.1.1), encoded by MAGs_co_12129_fna5_64781_65905.
- H+ + NADH + Propanal <=> NAD + Optal in the cytosol. Propane-1,3-diol:NAD+ 1-oxidoreductase (EC 1.1.1.202), encoded by MAGs_co_12129_fna5_64868_65908.
- NAD + 2-phenylethanol <=> H+ + NADH + alpha-Tolualdehyde in the cytosol. Phenylethylalcohol:NAD+ oxidoreductase (EC 1.1.1.1), encoded by MAGs_co_12129_fna5_64781_65905.
- NAD + Tyrosol <=> H+ + NADH + 4-Hydroxyphenylacetaldehyde in the cytosol. 4-Hydroxyphenylethanol:NAD+ oxidoreductase (EC 1.1.1.1), encoded by MAGs_co_12129_fna5_64781_65905.
- NAD + 5beta-Cholestane-3alpha,7alpha,26-triol <=> H+ + NADH + 3alpha,7alpha-Dihydroxy-5beta-cholestan-26-al in the cytosol. rxn03282 (EC 1.1.1.1), encoded by MAGs_co_12129_fna5_64781_65905.
- NAD + 3,4-Dihydroxyphenylethyleneglycol <=> H+ + NADH + 3,4-Dihydroxymandelaldehyde in the cytosol. 3,4-Dihydroxyphenylethyleneglycol:NAD+ oxidoreductase (EC 1.1.1.1), encoded by MAGs_co_12129_fna5_64781_65905.
- NAD + Isoamyl alcohol <=> H+ + NADH + 3-Methylbutanal in the cytosol. 3-Methylbutanol:NAD(P) oxidoreductase (EC 1.1.1.1), encoded by MAGs_co_12129_fna5_64781_65905.
- NAD + 1-Naphthalenemethanol <=> H+ + NADH + 1-Naphthaldehyde in the cytosol. 1-hydroxymethylnaphthalene:NAD+ oxidoreductase (EC 1.1.1.1), encoded by MAGs_co_12129_fna5_64781_65905.
- NAD + (2-Naphthyl)methanol <=> H+ + NADH + 2-Naphthaldehyde in the cytosol. (2-naphthyl)methanol:NAD+ oxidoreductase (EC 1.1.1.1), encoded by MAGs_co_12129_fna5_64781_65905.
- H+ + NADH + Chloral hydrate => H2O + NAD + Trichloroethanol in the cytosol. Trichloroethanol:NAD+ oxidoreductase (EC 1.1.1.1), encoded by MAGs_co_12129_fna5_64781_65905.
- H+ + NADH + Aldophosphamide <=> NAD + Alcophosphamide in the cytosol. alcophosphamide:NAD+ oxidoreductase (EC 1.1.1.1), encoded by MAGs_co_12129_fna5_64781_65905.
- NAD + 2-Phenyl-1,3-propanediol monocarbamate <=> H+ + NADH + 3-Carbamoyl-2-phenylpropionaldehyde in the cytosol. 2-phenyl-1,3-propanediol monocarbamate:NAD+ oxidoreductase (EC 1.1.1.1), encoded by MAGs_co_12129_fna5_64781_65905.
- NAD + 4-Hydroxy-5-phenyltetrahydro-1,3-oxazin-2-one <=> H+ + NADH + 5-Phenyl-1,3-oxazinane-2,4-dione in the cytosol. 4-hydroxy-5-phenyltetrahydro-1,3-oxazin-2-one:NAD+ oxidoreductase (EC 1.1.1.1), encoded by MAGs_co_12129_fna5_64781_65905.
- NAD + trans-3-Chloro-2-propene-1-ol <=> H+ + NADH + 3-Chloroallyl aldehyde in the cytosol. trans-3-Chloro-2-propene-1-ol:NAD+ oxidoreductase (EC 1.1.1.1), encoded by MAGs_co_12129_fna5_64781_65905.
- NAD + cis-3-Chloro-2-propene-1-ol <=> H+ + NADH + cis-3-Chloroallyl aldehyde in the cytosol. cis-3-Chloro-2-propene-1-ol:NAD+ oxidoreductase (EC 1.1.1.1), encoded by MAGs_co_12129_fna5_64781_65905.

Genes: MAGs_co_12129_fna5_64781_65905, MAGs_co_12129_fna5_64868_65908